Peptide metabolism in Carnobacterium maltaricum DSM 20342
Subsystem of AGORA2 Carnobacterium maltaricum DSM 20342, a genome-scale metabolic model of Carnobacterium maltaricum DSM 20342, version 2.01. It holds 18 reactions and 3 genes.
Reactions are grouped by the subsystem they have in other AGORA2 strains.

1. Hydrolysis of L-alanyl-L-aspartate, EC 3.4.11.23
   L-alanyl-L-aspartate + H2O <=> L-alanine + L-aspartate  (cytoplasm)
   Genes: BR77_RS15760 or BR77_RS07440 or BR77_RS01000

2. Hydrolysis of L-alanyl-L-glutamine, EC 3.4.11.23
   L-alanyl-L-glutamine + H2O <=> L-alanine + L-glutamine  (cytoplasm)
   Genes: BR77_RS15760 or BR77_RS07440 or BR77_RS01000

3. Hydrolysis of L-alanyl-L-glutamate, EC 3.4.11.23
   L-alanyl-L-glutamate + H2O <=> L-alanine + L-glutamate  (cytoplasm)
   Genes: BR77_RS15760 or BR77_RS07440 or BR77_RS01000

4. Hydrolysis of L-alanylglycine, EC 3.4.11.23
   L-alanylglycine + H2O <=> L-alanine + Glycine  (cytoplasm)
   Genes: BR77_RS15760 or BR77_RS07440 or BR77_RS01000

5. Hydrolysis of L-alanyl-L-histidine, EC 3.4.11.23
   L-alanyl-L-histidine + H2O <=> L-alanine + L-histidine  (cytoplasm)
   Genes: BR77_RS07440 or BR77_RS15760 or BR77_RS01000

6. Hydrolysis of L-alanyl-L-leucine, EC 3.4.11.23
   L-alanyl-L-leucine + H2O <=> L-alanine + L-leucine  (cytoplasm)
   Genes: BR77_RS07440 or BR77_RS15760 or BR77_RS01000

7. Hydrolysis of L-alanyl-L-threonine, EC 3.4.11.23
   L-alanyl-L-threonine + H2O <=> L-alanine + L-threonine  (cytoplasm)
   Genes: BR77_RS15760 or BR77_RS07440 or BR77_RS01000

8. Hydrolysis of L-methionyl-L-alanine, EC 3.4.11.23
   H2O + L-methionyl-L-alanine <=> L-alanine + L-methionine  (cytoplasm)
   Genes: BR77_RS07440 or BR77_RS15760 or BR77_RS01000

9. Hydrolysis of Glycyl-L-methionine, EC 3.4.11.23
   Glycyl-L-methionine + H2O <=> Glycine + L-methionine  (cytoplasm)
   Genes: BR77_RS15760 or BR77_RS07440 or BR77_RS01000

10. Hydrolysis of Glycyl-L-asparagine, EC 3.4.11.23
   Glycyl-L-asparagine + H2O <=> L-asparagine + Glycine  (cytoplasm)
   Genes: BR77_RS15760 or BR77_RS07440 or BR77_RS01000

11. Hydrolysis of Glycyl-L-aspartate, EC 3.4.11.23
   Glycyl-L-aspartate + H2O <=> L-aspartate + Glycine  (cytoplasm)
   Genes: BR77_RS07440 or BR77_RS15760 or BR77_RS01000

12. Hydrolysis of Glycyl-L-glutamine, EC 3.4.11.23
   Glycyl-L-glutamine + H2O <=> L-glutamine + Glycine  (cytoplasm)
   Genes: BR77_RS15760 or BR77_RS07440 or BR77_RS01000

13. Hydrolysis of Glycyl-L-glutamate, EC 3.4.11.23
   Glycyl-L-glutamate + H2O <=> L-glutamate + Glycine  (cytoplasm)
   Genes: BR77_RS07440 or BR77_RS15760 or BR77_RS01000

14. Hydrolysis of Glycylleucine, EC 3.4.11.2
   Glycylleucine + H2O <=> Glycine + L-leucine  (cytoplasm)
   Genes: BR77_RS07440 or BR77_RS15760 or BR77_RS01000

15. Hydrolysis of Glycylphenylalanine, EC 3.4.11.2
   Glycylphenylalanine + H2O <=> Glycine + L-phenylalanine  (cytoplasm)
   Genes: BR77_RS07440 or BR77_RS15760 or BR77_RS01000

16. Hydrolysis of Prolylglycine, EC 3.4.13.18
   Glycylproline + H2O <=> Glycine + L-proline  (cytoplasm)
   Genes: BR77_RS07440 or BR77_RS15760 or BR77_RS01000

17. Hydrolysis of Glycyl-L-tyrosine, EC 3.4.11.23
   Glycyl-L-tyrosine + H2O <=> Glycine + L-tyrosine  (cytoplasm)
   Genes: BR77_RS07440 or BR77_RS15760 or BR77_RS01000

18. Gly-Cys aminopeptidase
   Gly-Cys + H2O => L-cysteine + Glycine  (cytoplasm)
   Genes: BR77_RS15760 or BR77_RS07440 or BR77_RS01000

Genes: BR77_RS15760, BR77_RS07440, BR77_RS01000